v4.1.2 (Halion1/dFBA-Y.lipo): Alkane metabolism
Organism: Yarrowia lipolytica
12 reactions and 13 genes.

1. alkane oxidase (C10)
   H+ + NADPH + oxygen + decane -> H2O + NADP(+) + decanol  (cytoplasm)
   Genes: YALI0E25982g or YALI0B13816g
   Note: Manual curation from iYali4

2. long-chain alcohol dehydrogenase (C10)
   H2O + 2 NAD + decanol <-> 2 H+ + 2 NADH + decanal  (cytoplasm)
   Genes: YALI0F09603g or YALI0D25630g or YALI0E07787g or YALI0A16379g or YALI0E15818g or YALI0D02167g or YALI0A15147g or YALI0E07766g
   Note: Manual curation from iYali4

3. long-chain aldehyde dehydrogenase (C10), EC 1.2.1.48
   H2O + NAD + decanal -> 2 H+ + NADH + decanoate  (cytoplasm)
   Genes: YALI0F09603g or YALI0D25630g or YALI0E07787g or YALI0A16379g or YALI0E15818g or YALI0D02167g or YALI0A15147g or YALI0E07766g
   Note: Manual curation from iYali4

4. long-chain aldehyde dehydrogenase (C16), EC 1.2.1.48
   H2O + NAD + decanal -> 2 H+ + NADH + decanoate  (cytoplasm)
   Genes: YALI0F09603g or YALI0D25630g or YALI0E07787g or YALI0A16379g or YALI0E15818g or YALI0D02167g or YALI0A15147g or YALI0E07766g
   Note: Manual curation from iYali4

5. long-chain alcohol oxidase (C10), EC 1.1.3.20
   oxygen + decanol -> hydrogen peroxide + decanal  (cytoplasm)
   Genes: YALI0B14014g
   Note: Manual curation from iYali4

6. alkane oxidase (C12)
   H+ + NADPH + oxygen + dodecane -> H2O + NADP(+) + dodecanol  (cytoplasm)
   Genes: YALI0B01848g or YALI0B13816g
   Note: Manual curation from iYali4

7. long-chain alcohol dehydrogenase (C12)
   H2O + 2 NAD + dodecanol <-> 2 H+ + 2 NADH + dodecanal  (cytoplasm)
   Genes: YALI0F09603g or YALI0D25630g or YALI0E07787g or YALI0A16379g or YALI0E15818g or YALI0D02167g or YALI0A15147g or YALI0E07766g
   Note: Manual curation from iYali4

8. long-chain aldehyde dehydrogenase (C12), EC 1.2.1.48
   H2O + NAD + dodecanal -> 2 H+ + NADH + decanoate  (cytoplasm)
   Genes: YALI0F09603g or YALI0D25630g or YALI0E07787g or YALI0A16379g or YALI0E15818g or YALI0D02167g or YALI0A15147g or YALI0E07766g
   Note: Manual curation from iYali4

9. long-chain alcohol oxidase (C12), EC 1.1.3.20
   oxygen + dodecanol -> hydrogen peroxide + dodecanal  (cytoplasm)
   Genes: YALI0B14014g
   Note: Manual curation from iYali4

10. alkane oxidase (C16)
   H+ + NADPH + oxygen + hexadecane -> H2O + NADP(+) + hexadecanol  (cytoplasm)
   Genes: YALI0B01848g or YALI0B13816g or YALI0F01320g
   Note: Manual curation from iYali4

11. long-chain alcohol dehydrogenase (C16)
   H2O + 2 NAD + hexadecanol <-> 2 H+ + 2 NADH + hexadecanal  (cytoplasm)
   Genes: YALI0F09603g or YALI0D25630g or YALI0E07787g or YALI0A16379g or YALI0E15818g or YALI0D02167g or YALI0A15147g or YALI0E07766g
   Note: Manual curation from iYali4

12. long-chain alcohol oxidase (C16), EC 1.1.3.20
   oxygen + hexadecanol -> hydrogen peroxide + hexadecanal  (cytoplasm)
   Genes: YALI0B14014g
   Note: Manual curation from iYali4